Genome-scale model of Yarrowia lipolytica W29 (yhong075-sketch/iyali26_gem): One carbon pool by folate
Organism: Yarrowia lipolytica
14 reactions and 10 genes.

reaction | equation | compartment | EC | gene rule | PMID
methylenetetrahydrofolate dehydrogenase (NAD) | NAD + 5,10-methylenetetrahydrofolate -> H+_p+1 + NADH + 5,10-methenyl-THF | cytoplasm | 1.5.1.15 | YALI1_B15928g [YALI1B15928g] | -
5,10-methylenetetrahydrofolate reductase (NADPH) | H+_p+1 + NADPH + 5,10-methylenetetrahydrofolate -> NADP(+)_C21H28N7O17P3 + 5-methyltetrahydrofolate | cytoplasm | 1.5.1.20 | YALI1_B19021g [YALI1B19021g] or COBRAProtein60 [YALI1B00578g] | -
methylenetetrahydrofolate dehydrogenase (NADP) | NADP(+)_C21H28N7O17P3 + 5,10-methylenetetrahydrofolate <-> NADPH + 5,10-methenyl-THF + 2 H+_p+1 | cytoplasm | 1.5.1.5, 3.5.4.9, 6.3.4.3 | COBRAProtein347 [YALI1E01589g] or YALI1_F38386g [YALI1F38386g] | -
5-formethyltetrahydrofolate cyclo-ligase | ATP + 5-formyltetrahydrofolic acid + H+_p+1 -> phosphate + ADP + 5,10-methenyl-THF | cytoplasm | 6.3.3.2 | YALI1_D01489g [YALI1D01489g] | -
methenyltetrahydrofolate cyclohydrolase | H2O + 5,10-methenyl-THF <-> H+_p+1 + 10-formyl-THF | cytoplasm | 3.5.4.9, 1.5.1.5, 6.3.4.3 | COBRAProtein347 [YALI1E01589g] or YALI1_F38386g [YALI1F38386g] | -
dihydrofolate:NADP+ oxidoreductase | NADP(+)_C21H28N7O17P3 + dihydrofolic acid + 5 H+_p+1 -> NADPH + THF | cytoplasm | 1.5.1.3 | YALI1_C17947g [YALI1C17947g] | - Closed in the default model.
formate-tetrahydrofolate ligase | formate + ATP + THF -> phosphate + ADP + 10-formyl-THF + 2 H+_p+1 | cytoplasm | 6.3.4.3, 1.5.1.5, 3.5.4.9 | COBRAProtein347 [YALI1E01589g] or YALI1_F38386g [YALI1F38386g] | -
empty | H2O + 5,10-methenyl-THF + 5-phospho-ribosyl-glycineamide -> 5'-phosphoribosyl-N-formylglycineamide + THF | cytoplasm | 2.1.2.2 | YALI1_D03865g [YALI1D03865g] | -
methylenetetrahydrofolate dehydrogenase (NADP) | 5,10-methylenetetrahydrofolate + NADP(+)_C21H28N7O17P3 <-> NADPH + 5,10-methenyl-THF + 2 H+_p+1 | mitochondria | 1.5.1.5, 3.5.4.9, 6.3.4.3 | COBRAProtein347 [YALI1E01589g] or YALI1_F38386g [YALI1F38386g] | -
methenyltetrahydrifikate cyclohydrolase | H2O + 5,10-methenyl-THF <-> H+_p+1 + 10-formyl-THF | mitochondria | 3.5.4.9, 1.5.1.5, 6.3.4.3 | COBRAProtein347 [YALI1E01589g] or YALI1_F38386g [YALI1F38386g] | -
dihydrofolate:NADP+ oxidoreductase | NADP(+)_C21H28N7O17P3 + dihydrofolic acid + 5 H+_p+1 -> THF + NADPH | mitochondria | 1.5.1.3 | YALI1_C17947g [YALI1C17947g] | - Closed in the default model.
formate-tetrahydrofolate ligase | ATP + THF + formate -> phosphate + ADP + 10-formyl-THF + 2 H+_p+1 | mitochondria | 6.3.4.3, 1.5.1.5, 3.5.4.9 | COBRAProtein347 [YALI1E01589g] or YALI1_F38386g [YALI1F38386g] | -
methionyl-tRNA formyltransferase | 10-formyl-THF + Met-tRNA(Met) -> H+_p+1 + THF + fMet-tRNA(fMet) | mitochondria | 2.1.2.9 | YALI1_F10110g [YALI1F10110g] | -
tetrahydrofolate aminomethyltransferase | H2O + 5,10-methenyl-THF -> H+_p+1 + 5-formyltetrahydrofolic acid | mitochondria | 2.1.2.10 | YALI1_F04082g [YALI1F04082g] | -

Genes: YALI1_B19021g, COBRAProtein60, YALI1_D01489g, COBRAProtein347, YALI1_F38386g, YALI1_F10110g, YALI1_B15928g, YALI1_F04082g, YALI1_D03865g, YALI1_C17947g